Pyrimidine catabolism in Staphylococcus aureus M1063
Subsystem of AGORA2 Staphylococcus aureus M1063, a genome-scale metabolic model of Staphylococcus aureus M1063, version 2.01. It holds 10 reactions and 4 genes.

1. DCMP Deaminase (DCMPDA), EC 3.5.4.12
   dCMP + Water + proton <=> dUMP + Ammonium  (cytosol)
   Genes: U5G_RS16695

2. 5-Nucleotidase (dUMP) (NTD1), EC 3.1.3.5, 3.1.3.89
   dUMP + Water => Deoxyuridine + hydrogenphosphate  (cytosol)
   Genes: U5G_RS08605

3. 5-Nucleotidase (UMP) (NTD2), EC 3.1.3.5
   Water + UMP => hydrogenphosphate + Uridine  (cytosol)
   Genes: U5G_RS08605

4. Pyrimidine-Nucleoside Phosphorylase (Uracil) (PYNP2r), EC 2.4.2.2, 2.4.2.3
   hydrogenphosphate + Uridine <=> alpha-D-Ribose 1-phosphate + uracil  (cytosol)
   Genes: U5G_RS05645

5. pyrimidine nucleoside phosphorylase cytosine (PYNP1r), EC 2.4.2.2
   cytosine + alpha-D-Ribose 1-phosphate <=> Cytidine + hydrogenphosphate  (cytosol)
   Genes: U5G_RS05645

6. Cytidine Deaminase (CYTD), EC 3.5.4.5
   Cytidine + Water + proton => Ammonium + Uridine  (cytosol)
   Genes: U5G_RS16595

7. 5-Nucleotidase (dCMP) (NTD3), EC 3.1.3.5, 3.1.3.89
   dCMP + Water => Deoxycytidine + hydrogenphosphate  (cytosol)
   Genes: U5G_RS08605

8. Deoxycytidine Deaminase (DCYTD), EC 3.5.4.5
   Deoxycytidine + Water + proton => Deoxyuridine + Ammonium  (cytosol)
   Genes: U5G_RS16595

9. 5-Nucleotidase (CMP) (NTD4), EC 3.1.3.5, 3.1.3.91
   CMP + Water => Cytidine + hydrogenphosphate  (cytosol)
   Genes: U5G_RS08605

10. 5-Nucleotidase (dTMP) (NTD5), EC 3.1.3.35, 3.1.3.5, 3.1.3.89
   dTMP + Water => hydrogenphosphate + Thymidine  (cytosol)
   Genes: U5G_RS08605

Genes: U5G_RS16595, U5G_RS16695, U5G_RS08605, U5G_RS05645